Alanine, aspartate and glutamate metabolism and Butanoate metabolism and Tyrosine metabolism in an organism or community that the file does not name
Subsystem of AH_model (Danielmoraisg/Master-degree), a genome-scale metabolic model of an organism or community that the file does not name. It holds 4 reactions and 2 genes.

1. R00713 C4 (Succinatesemialdehyde+NAD++H2O=>Succinate+NADH+H+) (aafbd), EC 1.2.1.16
   C00001 + C00232_Succinate semialdehyde + C00003_NAD+ → C00004_NADH + C00080_H+ + C00042_Succinate  (mitochondrial)
   Genes: UGA2B_KLULA_KLLA0F12628g or UGA2A_KLULA_KLLA0E17491g

2. R00714 C3 (Succinatesemialdehyde+NADP++H2O=>Succinate+NADPH+H+) (aafbe), EC 1.2.1.16, 1.2.1.79
   C00001 + C00232_Succinate semialdehyde + C00006_NADP+ → C00005_NADPH + C00080_H+ + C00042_Succinate  (cytoplasmic)
   Genes: UGA2B_KLULA_KLLA0F12628g or UGA2A_KLULA_KLLA0E17491g

3. R00714 C4 (Succinatesemialdehyde+NADP++H2O=>Succinate+NADPH+H+) (aafbf), EC 1.2.1.16
   C00001 + C00232_Succinate semialdehyde + C00006_NADP+ → C00005_NADPH + C00080_H+ + C00042_Succinate  (mitochondrial)
   Genes: UGA2B_KLULA_KLLA0F12628g or UGA2A_KLULA_KLLA0E17491g

4. R00713 C3 (Succinatesemialdehyde+NAD++H2O=>Succinate+NADH+H+) (abiee), EC 1.2.1.16, 1.2.1.24
   C00001 + C00232_Succinate semialdehyde + C00003_NAD+ → C00004_NADH + C00080_H+ + C00042_Succinate  (cytoplasmic)
   Genes: UGA2B_KLULA_KLLA0F12628g or UGA2A_KLULA_KLLA0E17491g